SRR9219873.asm1 (Gibbons-Lab/2021_microbiome_course_data): Reactions with no subsystem
Organism: an organism or community that the file does not name
46 reactions and 48 genes.

1. Aryl alcohol dehydrogenase
   Nicotinamide adenine dinucleotide - reduced + Phenylacetaldehyde <=> Nicotinamide adenine dinucleotide + Phenylethyl alcohol  (cytosol)
   Genes: k141_20_16

2. Acyl-CoA dehydrogenase (decanoyl-CoA), EC 1.3.99.3
   Decanoyl-CoA (n-C10:0CoA) + Nicotinamide adenine dinucleotide => Trans-Dec-2-enoyl-CoA + H+ + Nicotinamide adenine dinucleotide - reduced  (cytosol)
   Genes: k141_67_32

3. Acyl-CoA dehydrogenase (dodecanoyl-CoA)
   Dodecanoyl-CoA (n-C12:0CoA) + Nicotinamide adenine dinucleotide => Trans-Dodec-2-enoyl-CoA + H+ + Nicotinamide adenine dinucleotide - reduced  (cytosol)
   Genes: k141_67_32

4. Aconitase I
   Citrate <=> Cis-Aconitate + H2O  (cytosol)
   Genes: k141_101_290

5. Aconitase II
   Cis-Aconitate + H2O <=> Isocitrate  (cytosol)
   Genes: k141_101_290

6. Phosphoadenylyl selenate reductase  thioredoxin
   3'-Phosphoadenylylselenate + Reduced thioredoxin => 2 H+ + Adenosine 3',5'-bisphosphate + Selenite + Oxidized thioredoxin  (cytosol)
   Genes: k141_121_17 or k141_124_48 or k141_127_6

7. Phosphoribosylaminoimidazole carboxylase
   5-amino-1-(5-phospho-D-ribosyl)imidazole + ATP + CO2 + H2O => 5-Carboxyamino-1-(5-phospho-D-ribosyl)imidazole + ADP + 2 H+ + Phosphate  (cytosol)
   Genes: k141_124_25

8. Phosphoribosylaminoimidazole carboxymutase
   5-Carboxyamino-1-(5-phospho-D-ribosyl)imidazole => 5-amino-1-(5-phospho-D-ribosyl)imidazole-4-carboxylate  (cytosol)
   Genes: k141_124_24

9. Anthranilate synthase (NH3)
   Chorismate + Ammonia => Anthranilate + H2O + Pyruvate  (cytosol)
   Genes: k141_24_173 and k141_37_99

10. Pyruvate acetaldehydetransferase (decarboxylating)
   2 H+ + Pyruvate + Thiamine diphosphate => 2-(alpha-Hydroxyethyl)thiamine diphosphate + CO2  (cytosol)
   Genes: k141_101_253 and k141_116_109 and k141_121_29

11. 2-aceto-2-hydroxybutanoate synthase
   2-(alpha-Hydroxyethyl)thiamine diphosphate + 2-Oxobutanoate => (S)-2-Aceto-2-hydroxybutanoate + H+ + Thiamine diphosphate  (cytosol)
   Genes: k141_101_253 and k141_116_109 and k141_121_29

12. PDC
   2-(alpha-Hydroxyethyl)thiamine diphosphate <=> Acetaldehyde + Thiamine diphosphate  (cytosol)

13. Biomass reaction
   0.000223 10-Formyltetrahydrofolate + 0.513689 L-Alanine + 0.000223 S-Adenosyl-L-methionine + 0.295792 L-Arginine + 0.241055 L-Asparagine + 0.241055 L-Aspartate + 54.1248 ATP + 0.005205 Calcium + 0.005205 Chloride + 0.000576 Coenzyme A + 0.0001 Co2+ + 0.133508 CTP + 0.000709 Copper + 0.09158 L-Cysteine + 0.026166 DATP + 0.027017 DCTP + 0.027017 DGTP + 0.026166 DTTP + 0.000223 Flavin adenine dinucleotide oxidized + 0.006715 Fe2+ + 0.007808 Iron (Fe3+) + 0.26316 L-Glutamine + 0.26316 L-Glutamate + 0.612638 Glycine + 0.215096 GTP + 48.6015 H2O + 0.094738 L-Histidine + 0.290529 L-Isoleucine + 0.195193 Potassium + 0.450531 L-Leucine + 0.343161 L-Lysine + 0.153686 L-Methionine + 0.008675 Magnesium + 0.000223 5,10-Methylenetetrahydrofolate + 0.000691 Manganese + 0.0001 Menaquinol 8 + 0.001831 Nicotinamide adenine dinucleotide + 0.000447 Nicotinamide adenine dinucleotide phosphate + 0.185265 L-Phenylalanine + 0.221055 L-Proline + 0.000223 Pyridoxal 5'-phosphate + 0.000223 Riboflavin C17H20N4O6 + 0.215792 L-Serine + 0.004338 Sulfate + 0.000223 5,6,7,8-Tetrahydrofolate + 0.000223 Thiamine diphosphate + 0.253687 L-Threonine + 0.056843 L-Tryptophan + 0.137896 L-Tyrosine + 0.1 Undecaprenyl-diphospho-N-acetylmuramoyl-(N-acetylglucosamine)-L-ala-D-glu-meso-2,6-diaminopimeloyl-D-ala-D-ala + 0.144104 UTP + 0.423162 L-Valine + 0.000341 Zinc => 53.95 ADP + 53.95 H+ + 53.9457 Phosphate + 0.773903 Diphosphate  (cytosol)

14. Acetolactate synthase
   2-(alpha-Hydroxyethyl)thiamine diphosphate + Pyruvate => (S)-2-Acetolactate + H+ + Thiamine diphosphate  (cytosol)
   Genes: k141_101_253 and k141_116_109 and k141_121_29

15. L-alanine dehydrogenase
   2 H+ + Nicotinamide adenine dinucleotide - reduced + Ammonia + Pyruvate => L-Alanine + H2O + Nicotinamide adenine dinucleotide  (cytosol)
   Genes: k141_41_367

16. L-asparaginase
   L-Asparagine + H2O => L-Aspartate + H+ + Ammonia  (cytosol)
   Genes: k141_45_61

17. L-aspartate oxidase (deaminating; oxaloacetate)
   L-Aspartate + H2O + O2 => Hydrogen peroxide + H+ + Ammonia + Oxaloacetate  (cytosol)
   Genes: k141_116_312

18. Catalase  periplasm
   2 Hydrogen peroxide => 2 H2O + O2  (periplasm)
   Genes: k141_41_238

19. Carbamate kinase
   ATP + CO2 + Ammonia => ADP + Carbamoyl phosphate + H+  (cytosol)
   Genes: k141_124_26

20. CTP synthase (NH3)
   ATP + Ammonia + UTP => ADP + CTP + H+ + Phosphate  (cytosol)
   Genes: k141_46_386

21. Cyanate aminohydrolase
   Cyanate + 2 H+ + Bicarbonate => 2 CO2 + Ammonia  (cytosol)
   Genes: k141_120_13

22. Dihydromonapterin reductase
   Dihydromonapterin + H+ + Nicotinamide adenine dinucleotide - reduced => Nicotinamide adenine dinucleotide + Tetrahydromonapterin  (cytosol)
   Genes: k141_64_11

23. Diaminohydroxyphosphoribosylaminopyrimidine deaminase
   2 5 Diamino 6 hydroxy 4 5 phosphoribosylamino pyrimidine + H2O => 5-Amino-6-(5'-phosphoribosylamino)uracil + Ammonia  (cytosol)
   Genes: k141_134_82

24. FGFT
   N2-Formyl-N1-(5-phospho-D-ribosyl)glycinamide + 2 H+ + 5,6,7,8-Tetrahydrofolate => N1-(5-Phospho-D-ribosyl)glycinamide + H2O + 5,10-Methenyltetrahydrofolate  (cytosol)
   Genes: k141_116_234 or k141_41_120

25. Flavodoxin reductase (NADPH), EC 1.19.1.1
   Flavodoxin (oxidized) - obsolete + H+ + Nicotinamide adenine dinucleotide phosphate - reduced => Flavodoxin (reduced) - obsolete + Nicotinamide adenine dinucleotide phosphate  (cytosol)
   Genes: (k141_23_92 and k141_73_55) or (k141_46_260 and k141_73_55)

26. Carboxylic acid dissociation
   H+ + Bicarbonate <=> Carbonic acid  (cytosol)
   Genes: none (spontaneous)

27. Histidinol dehydrogenase
   L-Histidinol + Nicotinamide adenine dinucleotide => 2 H+ + L-Histidinal + Nicotinamide adenine dinucleotide - reduced  (cytosol)
   Genes: k141_26_50

28. Histidinal dehydrogenase
   H2O + L-Histidinal + Nicotinamide adenine dinucleotide => H+ + L-Histidine + Nicotinamide adenine dinucleotide - reduced  (cytosol)
   Genes: k141_26_50

29. Hydroxymethylbilane synthase
   H2O + 4 Porphobilinogen => 4 H+ + Hydroxymethylbilane + 4 Ammonia  (cytosol)
   Genes: k141_86_50

30. Malolactic enzyme
   H+ + L-Malate => CO2 + L-Lactate  (cytosol)
   Genes: k141_20_15

31. 2C-methyl-D-erythritol 2,4 cyclodiphosphate dehydratase (FRDX)
   2-C-methyl-D-erythritol 2,4-cyclodiphosphate + 2 Reduced ferredoxin + H+ => 2 Oxidized ferredoxin + 1-hydroxy-2-methyl-2-(E)-butenyl 4-diphosphate + H2O  (cytosol)
   Genes: k141_116_253

32. NADH peroxidase, EC 1.11.1.1
   Hydrogen peroxide + H+ + Nicotinamide adenine dinucleotide - reduced => 2 H2O + Nicotinamide adenine dinucleotide  (cytosol)
   Genes: k141_46_460 or (k141_23_26 and k141_23_27)

33. NADH oxidase, EC 1.6.3.1, 1.6.3.3
   H+ + Nicotinamide adenine dinucleotide - reduced + O2 => Hydrogen peroxide + Nicotinamide adenine dinucleotide  (cytosol)
   Genes: k141_23_27 or k141_46_460

34. Phosphonate hydrogenase (periplasm)
   H2O + Phosphonate => Hydrogen + Phosphate  (periplasm)
   Genes: k141_134_113

35. Prenyl transferase
   Farnesyl diphosphate + 4 Isopentenyl diphosphate => All-trans-Heptaprenyl diphosphate + 4 Diphosphate  (cytosol)
   Genes: k141_109_81

36. L-threonine deaminase
   L-Threonine => 2-Oxobutanoate + H+ + Ammonia  (cytosol)
   Genes: k141_121_25

37. Thymidine kinase GTPThymidine
   GTP + Thymidine => DTMP + GDP + H+  (cytosol)
   Genes: k141_37_73

38. Tryptophan synthase
   C'-(3-Indolyl)-glycerol 3-phosphate => Glyceraldehyde 3-phosphate + Indole  (cytosol)
   Genes: k141_37_95 and k141_37_96

39. Tryptophan synthase
   Indole + L-Serine <=> H2O + L-Tryptophan  (cytosol)
   Genes: k141_37_95 and k141_37_96

40. Phosphoadenylyl selenate reductase  glutaredoxin
   3'-Phosphoadenylylselenate + Glutaredoxin (reduced) => Glutaredoxin (oxidized) + 2 H+ + Adenosine 3',5'-bisphosphate + Selenite  (cytosol)
   Genes: k141_43_83

41. Glutaredoxin reductase, EC 1.8.4.2
   Glutaredoxin (oxidized) + 2 Reduced glutathione => Glutaredoxin (reduced) + Oxidized glutathione  (cytosol)
   Genes: k141_128_37 or k141_41_315 or k141_43_83 or k141_45_38

42. Glutamine synthetase
   ATP + L-Glutamate + Ammonia => ADP + L-Glutamine + Phosphate  (cytosol)
   Genes: k141_126_4

43. Glutaminase
   L-Glutamine + H2O => L-Glutamate + H+ + Ammonia  (cytosol)
   Genes: k141_57_23

44. Glutamyl tRNA synthetase
   ATP + L-Glutamate + TRNA (Glu) => AMP + L-Glutamyl-tRNA(Glu) + Diphosphate  (cytosol)
   Genes: k141_116_132

45. Glycine oxidoreductase (NADH)
   Glyoxylate + 2 H+ + Nicotinamide adenine dinucleotide - reduced + Ammonia => Glycine + H2O + Nicotinamide adenine dinucleotide  (cytosol)
   Genes: k141_41_367

46. Glycine oxidase
   Glycine + H2O + O2 => Glyoxylate + Hydrogen peroxide + H+ + Ammonia  (cytosol)
   Genes: k141_102_17

Genes: k141_20_16, k141_101_253, k141_116_109, k141_121_29, k141_67_32, k141_101_290, k141_121_17, k141_124_48, k141_127_6, k141_43_83, k141_124_25, k141_124_24, k141_41_367, k141_24_173, k141_37_99, k141_45_61, k141_116_312, k141_41_238, k141_124_26, k141_46_386, k141_120_13, k141_64_11, k141_134_82, k141_116_234, k141_41_120, k141_23_92, k141_73_55, k141_46_260, k141_126_4, k141_57_23, k141_116_132, k141_102_17, k141_128_37, k141_41_315, k141_45_38, k141_26_50, k141_86_50, k141_20_15, k141_116_253, k141_46_460, k141_23_26, k141_23_27, k141_134_113, k141_109_81, k141_121_25, k141_37_73, k141_37_95, k141_37_96